A KEGG organism pathway
Organism: Streptomyces sp. 71268 (Prokaryotes > Bacteria > Actinomycetota > Streptomyces)
Genes are placed on KEGG's reference pathway by orthology. The organism may not use every step.
Only part of this genome's gene assignments is listed here.

[Reaction sequence 1]
1. Phosphoenolpyruvate + CO2 => Oxaloacetate. Orthophosphate + Oxaloacetate <=> H2O + Phosphoenolpyruvate + CO2 (R00345, EC 4.1.1.31). Catalysed by phosphoenolpyruvate carboxylase: ppc (OYE22_11690).
2. Oxaloacetate => (S)-Malate. (S)-Malate + NAD+ <=> Oxaloacetate + NADH + H+ (R00342, EC 1.1.1.37). Catalysed by malate dehydrogenase: OYE22_20485.

[Reaction sequence 2 (genes listed for only part of it)]
1. CO2 + D-Ribulose 1,5-bisphosphate => 3-Phospho-D-glycerate. Reaction R00024.
2. 3-Phospho-D-glycerate => 3-Phospho-D-glyceroyl phosphate. Reaction R01512.
3. 3-Phospho-D-glyceroyl phosphate => D-Glyceraldehyde 3-phosphate. D-Glyceraldehyde 3-phosphate + Orthophosphate + NAD+ <=> 3-Phospho-D-glyceroyl phosphate + NADH + H+ (R01061, EC 1.2.1.12). Catalysed by glyceraldehyde 3-phosphate dehydrogenase (phosphorylating): gap (OYE22_21055), gap (OYE22_27020).
4. D-Glyceraldehyde 3-phosphate <=> Glycerone phosphate (R01015, EC 5.3.1.1). Catalysed by triosephosphate isomerase (TIM): tpiA (OYE22_27030).
5. D-Glyceraldehyde 3-phosphate + Glycerone phosphate => D-Fructose 1,6-bisphosphate. D-Fructose 1,6-bisphosphate <=> Glycerone phosphate + D-Glyceraldehyde 3-phosphate (R01068, EC 4.1.2.13). Catalysed by fructose-bisphosphate aldolase, class II: fbaA (OYE22_14605), OYE22_19475.
6. D-Fructose 1,6-bisphosphate => D-Fructose 6-phosphate. D-Fructose 1,6-bisphosphate + H2O <=> D-Fructose 6-phosphate + Orthophosphate (R00762, EC 3.1.3.11). Catalysed by fructose-1,6-bisphosphatase II: glpX (OYE22_11020).
7. D-Fructose 6-phosphate + D-Glyceraldehyde 3-phosphate <=> D-Erythrose 4-phosphate + D-Xylulose 5-phosphate (R01067, EC 2.2.1.1). Catalysed by transketolase: tkt (OYE22_27070).
8. D-Erythrose 4-phosphate + Glycerone phosphate => Sedoheptulose 1,7-bisphosphate. Sedoheptulose 1,7-bisphosphate <=> Glycerone phosphate + D-Erythrose 4-phosphate (R01829, EC 4.1.2.13). Catalysed by fructose-bisphosphate aldolase, class II: fbaA, OYE22_19475.
9. From the product of step 7: D-Erythrose 4-phosphate + D-Fructose 6-phosphate => Sedoheptulose 7-phosphate + D-Glyceraldehyde 3-phosphate. Reaction R08575.
10. From the product of step 8: Sedoheptulose 1,7-bisphosphate => Sedoheptulose 7-phosphate. Reaction R01845.
11. Sedoheptulose 7-phosphate + D-Glyceraldehyde 3-phosphate <=> D-Ribose 5-phosphate + D-Xylulose 5-phosphate (R01641, EC 2.2.1.1). Catalysed by transketolase: tkt.
12. D-Ribose 5-phosphate => D-Ribulose 5-phosphate. Reaction R01056.
13. From the product of step 11: D-Xylulose 5-phosphate => D-Ribulose 5-phosphate. D-Ribulose 5-phosphate <=> D-Xylulose 5-phosphate (R01529, EC 5.1.3.1). Catalysed by ribulose-phosphate 3-epimerase: rpe (OYE22_03705).
14. D-Ribulose 5-phosphate => D-Ribulose 1,5-bisphosphate. Reaction R01523.

[Further reactions]
Pyruvate => Phosphoenolpyruvate. ATP + Pyruvate + Orthophosphate <=> AMP + Phosphoenolpyruvate + Diphosphate (R00206, EC 2.7.9.1). Catalysed by pyruvate, orthophosphate dikinase: ppdK (OYE22_24315).

This pathway is Carbon fixation in photosynthetic organisms - Streptomyces sp. 71268.
KEGG pathway strz00710
Class: Metabolism > Energy metabolism

[Modules complete in this genome]
CAM (Crassulacean acid metabolism), dark (M00168)
